beta-Alanine metabolism in Dechloromonas aromatica RCB
Subsystem of KBase model GCF_000012425.1, a genome-scale metabolic model of Dechloromonas aromatica RCB. It holds 4 reactions and 10 genes.
The model file names no subsystems; reactions are grouped by the subsystem or pathway that their identifiers have in BiGG, VMH, KEGG or MetaCyc, so a group may be only a fragment of its pathway.

1. 3-Hydroxypropionyl-CoA hydro-lyase, EC 4.2.1.116, 4.2.1.17
   3-Hydroxypropanoyl-CoA <-> H2O + Acrylyl-CoA  (cytosol)
   Genes: DARO_RS12115 and DARO_RS12135 and DARO_RS07995 and DARO_RS02895 and DARO_RS07985 and DARO_RS00940
   KEGG R03045

2. L-aspartate 1-carboxy-lyase (beta-alanine-forming), EC 4.1.1.11, 4.1.1.15
   L-Aspartate + H+ -> CO2 + beta-Alanine  (cytosol)
   Genes: DARO_RS16300
   KEGG R00489

3. 3-aminopropanal:NAD+ oxidoreductase, EC 1.2.1.-, 1.2.1.19, 1.2.1.3
   NADH + 2 H+ + beta-Alanine <-> H2O + NAD + 3-Aminopropanal  (cytosol)
   Genes: DARO_RS05245 and DARO_RS03485
   KEGG R00904

4. (R)-Pantoate:beta-alanine ligase (AMP-forming), EC 6.3.2.1
   ATP + beta-Alanine + Pantoate -> PPi + AMP + 2 H+ + PAN  (cytosol)
   Genes: DARO_RS16295
   KEGG R02473

Genes: DARO_RS12115, DARO_RS12135, DARO_RS07995, DARO_RS02895, DARO_RS07985, DARO_RS00940, DARO_RS16300, DARO_RS05245, DARO_RS03485, DARO_RS16295